Pentose phosphate pathway in an organism or community that the file does not name
Subsystem of E. coli iJR904 (bioasp/meneco-pp), a genome-scale metabolic model of an organism or community that the file does not name. It holds 10 reactions.
The model file names no subsystems; reactions are grouped by the subsystem or pathway that their identifiers have in BiGG, VMH, KEGG or MetaCyc, so a group may be only a fragment of its pathway.

reaction | equation | compartment | EC | gene rule | PMID
Glucose 6-phosphate dehydrogenase | D-Glucose 6-phosphate + NADP+ <-> H+ + NADPH + 6-phospho-D-glucono-1,5-lactone | cytosol | 1.1.1.363, 1.1.1.49 | - | -
6-phosphogluconolactonase | 6-phospho-D-glucono-1,5-lactone + H2O -> H+ + 6-Phospho-D-gluconate | cytosol | 3.1.1.31 | - | -
6-phosphogluconate dehydratase | 6-Phospho-D-gluconate -> 2-Dehydro-3-deoxy-D-gluconate 6-phosphate + H2O | cytosol | 4.2.1.12 | - | -
2-dehydro-3-deoxy-phosphogluconate aldolase | 2-Dehydro-3-deoxy-D-gluconate 6-phosphate -> Pyruvate + Glyceraldehyde 3-phosphate | cytosol | 4.1.2.14, 4.1.2.55 | - | -
Transaldolase | Glyceraldehyde 3-phosphate + Sedoheptulose 7-phosphate <-> D-Fructose 6-phosphate + D-Erythrose 4-phosphate | cytosol | 2.2.1.2 | - | -
Sedoheptulose 1,7-bisphosphate D-glyceraldehyde-3-phosphate-lyase | Sedoheptulose 1,7-bisphosphate <-> D-Erythrose 4-phosphate + Dihydroxyacetone phosphate | cytosol | 4.1.2, 4.1.2.13 | - | -
Transketolase | D-Erythrose 4-phosphate + xu5p-D <-> D-Fructose 6-phosphate + Glyceraldehyde 3-phosphate | cytosol | 2.2.1.1 | - | -
Transketolase | Alpha-D-Ribose 5-phosphate + xu5p-D <-> Sedoheptulose 7-phosphate + Glyceraldehyde 3-phosphate | cytosol | 2.2.1.1 | - | -
Phosphofructokinase (s7p) | ATP C10H12N5O13P3 + Sedoheptulose 7-phosphate -> ADP C10H12N5O10P2 + H+ + Sedoheptulose 1,7-bisphosphate | cytosol | 2.7.1, 2.7.1.11 | - | -
Ribulose 5-phosphate 3-epimerase | ru5p-D <-> xu5p-D | cytosol | 5.1.3.1 | - | -